blankName (saracardoso/Metabolic_Models): Prostaglandin biosynthesis
Organism: Homo sapiens
61 reactions and 39 genes.

1. MAR01305, EC 1.14.99.1
   arachidonate + 2 O2 => prostaglandin G2  (endoplasmic reticulum)
   Genes: PTGS2 or PTGS1
   Evidence: PMID 4521806, 4776443
   KEGG R01590; MetaNetX MNXR124630 Closed in the default model.

2. MAR01307, EC 1.14.99.1
   2 H+ + prostaglandin G2 => H2O + prostaglandin H2  (endoplasmic reticulum)
   Genes: PTGS2 or PTGS1
   Evidence: PMID 4514999
   MetaNetX MNXR124631 Closed in the default model.

3. MAR01308, EC 5.3.99.4
   prostaglandin H2 => prostaglandin I2  (endoplasmic reticulum)
   Genes: PTGIS
   Evidence: PMID 15115769
   Rhea 23581, 23580; KEGG R02267; MetaNetX MNXR107419 Closed in the default model.

4. MAR01313, EC 5.3.99.5
   prostaglandin H2 => thromboxane A2  (endoplasmic reticulum)
   Genes: TBXAS1
   Evidence: PMID 7925341, 11465543
   Rhea 17138, 17137; KEGG R02268; MetaNetX MNXR107420 Closed in the default model.

5. MAR01315
   H2O + thromboxane A2 => thromboxane B2  (endoplasmic reticulum)
   KEGG R03878; MetaNetX MNXR108496 Closed in the default model.

6. MAR01310
   6-oxo-prostaglandin F1alpha => H2O + prostaglandin I2  (endoplasmic reticulum)
   Evidence: PMID 10534257
   KEGG R03521; MetaNetX MNXR103762 Closed in the default model.

7. NAD Dependent 11-Hydroxythromboxane B2 Dehydrogenase (MAR01317)
   11-dehydro-thromboxane B2 + H+ + NADH <=> NAD+ + thromboxane B2  (cytosol)
   Rhea 52315, 52312; KEGG R05060; MetaNetX MNXR109296

8. MAR01319
   6-oxo-prostaglandin E1 + H+ + NADH <=> 6-oxo-prostaglandin F1alpha + NAD+  (cytosol)

9. MAR01318
   6-oxo-prostaglandin F1alpha => H2O + prostaglandin I2  (cytosol)
   KEGG R03521; MetaNetX MNXR103762 Closed in the default model.

10. MAR01320
   6-oxo-prostaglandin F1alpha + 2 H+ + 2 NADH <=> H2O + 2 NAD+ + prostaglandin F1alpha  (cytosol)

11. MAR01321, EC 4.2.1.-
   H2O + prostaglandin A2 => prostaglandin E2  (cytosol)
   Genes: RPP14 or SCARF2
   Evidence: PMID 10200320, 234423
   Rhea 50539, 50536; KEGG R02583; MetaNetX MNXR107594 Closed in the default model.

12. MAR01324
   H2O + prostaglandin B2 <=> prostaglandin E2  (cytosol)
   Evidence: PMID 11447235
   MetaNetX MNXR103603

13. MAR01341, EC 3.1.-.-
   H2O + prostaglandin-PGE2-glyceryl ester <=> glycerol + H+ + prostaglandin E2  (cytosol)
   Evidence: PMID 11447235

14. MAR01342, EC 3.1.-.-
   H2O + prostaglandin-PGE2-1-glyceryl ester <=> glycerol + H+ + prostaglandin E2  (cytosol)
   Evidence: PMID 11447235
   MetaNetX MNXR103601

15. MAR01343, EC 3.1.-.-
   H2O + prostaglandin-PGE2-3-glyceryl ester <=> glycerol + H+ + prostaglandin E2  (cytosol)
   Evidence: PMID 11447235
   MetaNetX MNXR103602

16. MAR01347, EC 3.5.1.99
   2-arachidonoylglycerol + H2O <=> arachidonate + glycerol + H+  (cytosol)
   Genes: FAAH
   Evidence: PMID 12023533, 11585048
   MetaNetX MNXR103699

17. MAR01346, EC 3.5.1.99
   arachidonate + ethanolamine => anandamide + H2O  (cytosol)
   Genes: FAAH
   Evidence: PMID 11585048, 12023533, 12060782, 11585048
   KEGG R09536; MetaNetX MNXR103590

18. MAR01364
   arachidonate + O2- => 12-peroxy-(5Z,8Z,10E,14Z)-eicosatetraenoate + H+  (cytosol)
   Evidence: PMID 2123555 Closed in the default model.

19. MAR01365
   12-peroxy-(5Z,8Z,10E,14Z)-eicosatetraenoate + ascorbate + O2 => 11,15-cyclo-12,14-cycloperoxy-8-hydroperoxy-(5Z,9E)-eicosadienoate + monodehydroascorbate  (cytosol)
   Evidence: PMID 2123555

20. MAR01366
   11,15-cyclo-12,14-cycloperoxy-8-hydroperoxy-(5Z,9E)-eicosadienoate + 4 H+ <=> 11,15-cyclo-8,12,14-trihydroxy-(5Z,9E)-eicosadienoic acid + H2O  (cytosol)
   Evidence: PMID 2123555

21. MAR01322, EC 5.3.-.-
   prostaglandin A2 => prostaglandin C2  (cytosol)
   Evidence: PMID 234423
   Rhea 50543, 50540; KEGG R05056; MetaNetX MNXR103969 Closed in the default model.

22. MAR01323, EC 5.3.3.9
   prostaglandin B2 => prostaglandin C2  (cytosol)
   Evidence: PMID 234423
   Rhea 50547, 50544; KEGG R05057; MetaNetX MNXR103970 Closed in the default model.

23. MAR01328
   15-keto-prostaglandin F2alpha + H+ + NADH <=> NAD+ + prostaglandin F2alpha  (cytosol)
   KEGG R02683; MetaNetX MNXR107665

24. MAR01325, EC 1.1.1.188
   NAD+ + prostaglandin F2alpha => H+ + NADH + prostaglandin H2  (cytosol)
   Genes: AKR1C3
   KEGG R02264; MetaNetX MNXR107416 Closed in the default model.

25. MAR01312, EC 5.3.99.3
   prostaglandin H2 => prostaglandin E2  (cytosol)
   Genes: PTGES3 or PTGES2 or PTGES
   Evidence: PMID 10922363
   Rhea 12894, 12893; KEGG R02265; MetaNetX MNXR107417 Closed in the default model.

26. MAR01330, EC 5.3.99.2
   prostaglandin H2 => prostaglandin D2  (cytosol)
   Genes: PTGDS or HPGDS
   Rhea 10601, 10600; KEGG R02266; MetaNetX MNXR107418 Closed in the default model.

27. MAR01329, EC 1.1.1.188
   H+ + NADPH + prostaglandin D2 => NADP+ + prostaglandin F2alpha  (cytosol)
   Genes: AKR1C3
   Rhea 10143, 10140; KEGG R02684; MetaNetX MNXR107666 Closed in the default model.

28. MAR01326, EC 1.1.1.188
   NADP+ + prostaglandin F2alpha => H+ + NADPH + prostaglandin H2  (cytosol)
   Genes: AKR1C3
   Evidence: PMID 12543809, 7948008
   Rhea 45313, 45312; KEGG R02264; MetaNetX MNXR107416 Closed in the default model.

29. MAR01327, EC 1.1.1.184, 1.1.1.189
   NADP+ + prostaglandin F2alpha => H+ + NADPH + prostaglandin E2  (cytosol)
   Genes: DHRS4 or CBR1 or CBR3 or AKR1C3
   Rhea 24509, 24508; KEGG R02581; MetaNetX MNXR107593 Closed in the default model.

30. MAR01334
   15-deoxy-PGD2 + H2O <=> prostaglandin D2  (cytosol)
   Evidence: PMID 8521498, 11786541
   MetaNetX MNXR103895

31. MAR01336
   15-dehydro-prostaglandin D2 + H+ + NADPH <=> NADP+ + prostaglandin D2  (cytosol)
   KEGG R02800; MetaNetX MNXR107732

32. MAR01338
   15-deoxy-delta-12,14-PGD2 + H2O <=> prostaglandin D2  (cytosol)

33. MAR01383
   9-deoxy-delta12-PGD2 + H2O <=> 2 H+ + prostaglandin D2  (cytosol)
   Evidence: PMID 9755286
   MetaNetX MNXR103953

34. MAR01333
   H2O + prostaglandin J2 <=> prostaglandin D2  (endoplasmic reticulum)
   Evidence: PMID 9755286, 10200320, 10200320, 11786541, 8521498, 8521498, 11786541
   Rhea 50559, 50556; KEGG R02801; MetaNetX MNXR103606, MNXR107733

35. MAR01335
   delta-12-prostaglandin J2 + H2O => prostaglandin D2  (endoplasmic reticulum)
   Evidence: PMID 9755286
   KEGG R02801; MetaNetX MNXR103947 Closed in the default model.

36. MAR01337
   13,14-dihydro-15-keto-PGD2 <=> 15-dehydro-prostaglandin D2 + 2 H+  (cytosol)

37. MAR01339, EC 5.3.99.5
   12(S)-HHT + H+ + malonic-dialdehyde => prostaglandin H2  (cytosol)
   Genes: TBXAS1
   Evidence: PMID 6812567, 6440597, 11097184, 6440597
   MetaNetX MNXR103501 Closed in the default model.

38. MAR01344, EC 1.1.1.141
   15-oxo-prostaglandin E2-glyceryl ester + H+ + NADPH <=> NADP+ + prostaglandin-PGE2-glyceryl ester  (cytosol)
   Genes: HPGD

39. MAR01345
   H2O + prostaglandin-PGB2-glyceryl ester <=> prostaglandin-PGE2-glyceryl ester  (cytosol)
   Evidence: PMID 11447235
   MetaNetX MNXR103604

40. MAR01350, EC 1.14.99.1
   2-arachidonoylglycerol + O2 => 12-hydroperoxyeicosatetraenoate-glyceryl-ester  (cytosol)
   Genes: PTGS2 or PTGS1
   Evidence: PMID 12244105
   MetaNetX MNXR103599

41. MAR01370, EC 2.5.1.18
   GSH + prostaglandin A2 <=> S-(PGA2)-glutathione  (cytosol)
   Genes: MGST1 or GSTO2 or GSTP1 or MGST2 or GSTT2 or GSTZ1 or GSTT2B or GSTM1 or GSTM5 or GSTM3 or MGST3 or PTGES or GSTO1 or HPGDS or GSTM4 or GSTA4 or GSTA3 or GSTA5 or GSTK1 or GSTM2 or GSTA1 or GSTA2
   Evidence: PMID 9755286
   MetaNetX MNXR103959

42. MAR01374
   15-deoxy-delta-12,14-PGJ2 + H2O <=> delta-12-prostaglandin J2  (cytosol)
   KEGG R07067; MetaNetX MNXR110775

43. MAR01373
   delta-12-prostaglandin J2 <=> prostaglandin J2  (cytosol)
   KEGG R05058; MetaNetX MNXR103894

44. MAR01332
   H2O + prostaglandin J2 => prostaglandin D2  (cytosol)
   Evidence: PMID 9755286, 10200320, 10200320, 11786541, 8521498, 8521498, 11786541
   Rhea 50559, 50556; KEGG R02801; MetaNetX MNXR103606, MNXR107733 Closed in the default model.

45. MAR01367, EC 1.1.1.188, 2.5.1.18
   GSH + prostaglandin J2 <=> S-(PGJ2)-glutathione  (cytosol)
   Genes: MGST1 or GSTO2 or GSTP1 or MGST2 or GSTT2 or GSTZ1 or GSTT2B or GSTM1 or GSTM5 or GSTM3 or MGST3 or PTGES or GSTO1 or HPGDS or GSTM4 or GSTA4 or GSTA3 or GSTA5 or AKR1C3 or GSTK1 or GSTM2 or GSTA1 or GSTA2
   Evidence: PMID 9755286, 9755286
   MetaNetX MNXR103951

46. MAR01379, EC 2.5.1.18
   delta-12-prostaglandin J2 + GSH <=> S-(9-deoxy-delta9,12-PGD2)-glutathione  (cytosol)
   Genes: MGST1 or GSTO2 or GSTP1 or MGST2 or GSTT2 or GSTZ1 or GSTT2B or GSTM1 or GSTM5 or GSTM3 or MGST3 or PTGES or GSTO1 or HPGDS or GSTM4 or GSTA4 or GSTA3 or GSTA5 or GSTK1 or GSTM2 or GSTA1 or GSTA2
   Evidence: PMID 9755286
   MetaNetX MNXR103952

47. MAR01382, EC 1.1.1.188
   H+ + NADPH + S-(9-deoxy-delta9,12-PGD2)-glutathione <=> NADP+ + S-(11-OH-9-deoxy-delta9,12-PGD2)-glutathione  (cytosol)
   Genes: AKR1C3
   Evidence: PMID 9755286
   MetaNetX MNXR103954

48. MAR01375
   15-deoxy-prostaglandin J2 + H2O => prostaglandin J2  (cytosol)
   Evidence: PMID 10200320, 8521498, 11786541
   MetaNetX MNXR103607 Closed in the default model.

49. MAR01376
   15-deoxy-prostaglandin J2 + H2O => delta-12-prostaglandin J2  (cytosol)
   Evidence: PMID 11786541, 8521498, 11786541, 8521498
   MetaNetX MNXR103896 Closed in the default model.

50. MAR01384, EC 2.5.1.18
   9-deoxy-delta12-PGD2 + GSH <=> S-(9-deoxy-delta12-PGD2)-glutathione  (cytosol)
   Genes: MGST1 or GSTO2 or GSTP1 or MGST2 or GSTT2 or GSTZ1 or GSTT2B or GSTM1 or GSTM5 or GSTM3 or MGST3 or PTGES or GSTO1 or HPGDS or GSTM4 or GSTA4 or GSTA3 or GSTA5 or GSTK1 or GSTM2 or GSTA1 or GSTA2
   Evidence: PMID 9755286
   MetaNetX MNXR103950

51. MAR01387, EC 1.1.1.188
   H+ + NADPH + S-(9-deoxy-delta12-PGD2)-glutathione <=> NADP+ + S-(11-hydroxy-9-deoxy-delta12-PGD2)-glutathione  (cytosol)
   Genes: AKR1C3
   Evidence: PMID 9755286
   MetaNetX MNXR103955

52. MAR01388, EC 1.13.11.33
   dihomo-gamma-linolenate + O2 => 15-HpETrE  (cytosol)
   Genes: ALOX15 or ALOX15B

53. MAR01389
   15(S)-HETrE + H2O <=> 15-HpETrE + 2 H+  (cytosol)
   Evidence: PMID 10617998, 1329675
   MetaNetX MNXR103972

54. MAR01390, EC 1.14.99.1
   dihomo-gamma-linolenate + 2 O2 => prostaglandin G1  (cytosol)
   Genes: PTGS2 or PTGS1
   Evidence: PMID 9115911, 9732298
   MetaNetX MNXR103973 Closed in the default model.

55. MAR01391, EC 1.14.99.1
   dihomo-gamma-linolenate + 2 O2 => prostaglandin G1  (endoplasmic reticulum)
   Genes: PTGS2 or PTGS1
   Evidence: PMID 9115911, 9732298
   MetaNetX MNXR103973

56. MAR01393, EC 1.14.99.1
   2 H+ + prostaglandin G1 <=> H2O + prostaglandin H1  (endoplasmic reticulum)
   Genes: PTGS2 or PTGS1

57. MAR01395, EC 4.2.1.-
   H2O + prostaglandin A1 => prostaglandin E1  (cytosol)
   Genes: RPP14 or SCARF2
   Evidence: PMID 234423
   Rhea 50551, 50548; MetaNetX MNXR103971 Closed in the default model.

58. MAR01394, EC 5.3.99.3
   prostaglandin E1 => prostaglandin H1  (cytosol)
   Genes: PTGES3 or PTGES2 or PTGES
   Evidence: PMID 9732298, 9115911
   Rhea 50439, 50436; MetaNetX MNXR103985 Closed in the default model.

59. MAR01398, EC 2.5.1.18
   GSH + prostaglandin A1 <=> S-(PGA1)-glutathione  (cytosol)
   Genes: MGST1 or GSTO2 or GSTP1 or MGST2 or GSTT2 or GSTZ1 or GSTT2B or GSTM1 or GSTM5 or GSTM3 or MGST3 or PTGES or GSTO1 or HPGDS or GSTM4 or GSTA4 or GSTA3 or GSTA5 or GSTK1 or GSTM2 or GSTA1 or GSTA2
   Evidence: PMID 9755286
   MetaNetX MNXR103961

60. MAR01401, EC 5.3.3.9
   prostaglandin A1 => prostaglandin C1  (cytosol)
   Evidence: PMID 234423
   Rhea 10463, 10460; KEGG R04565; MetaNetX MNXR103960 Closed in the default model.

61. MAR01402, EC 5.3.3.9
   prostaglandin B1 => prostaglandin C1  (cytosol)
   Evidence: PMID 234423
   Rhea 50555, 50552; MetaNetX MNXR103968 Closed in the default model.